Pathway: Glycerophospholipid metabolism - Staphylococcus aureus 08BA02176 (LA-MRSA)
KEGG pathway saub00564
Organism: Staphylococcus aureus 08BA02176 (LA-MRSA) (Prokaryotes > Bacteria > Bacilli > Staphylococcus)
Derived from the reference map by orthology, which does not show that the pathway is active here.
Class: Metabolism > Lipid metabolism

Reactions:
* Phosphatidate => CDP-diacylglycerol. CTP + Phosphatidate <=> Diphosphate + CDP-diacylglycerol (R01799, EC 2.7.7.41). Catalysed by phosphatidate cytidylyltransferase: C248_1294.
* 1,2-Diacyl-sn-glycerol => Phosphatidate. ATP + 1,2-Diacyl-sn-glycerol <=> ADP + Phosphatidate (R02240, EC 2.7.1.107). Catalysed by diacylglycerol kinase (ATP): C248_1972.
* Phosphatidylcholine => Choline phosphate + 1,2-Diacyl-sn-glycerol. Phosphatidylcholine + H2O <=> 1,2-Diacyl-sn-glycerol + Choline phosphate (R01312, EC 3.1.4.3). Catalysed by phospholipase C: C248_2026.
* sn-Glycero-3-phosphocholine => sn-Glycerol 3-phosphate + Choline. sn-Glycero-3-phosphocholine + H2O <=> Choline + sn-Glycerol 3-phosphate (R01030, EC 3.1.4.46). Catalysed by glycerophosphoryl diester phosphodiesterase: C248_0212, C248_1147, glpQ (C248_0960), C248_1761, ugpQ (C248_0034).
* sn-Glycerol 3-phosphate <=> Glycerone phosphate. sn-Glycerol 3-phosphate + NAD+ <=> Glycerone phosphate + NADH + H+ (R00842, EC 1.1.1.94). Catalysed by glycerol-3-phosphate dehydrogenase (NAD(P)+): gpsA (C248_1513).
* 1-Acyl-sn-glycerol 3-phosphate => Phosphatidate. Phosphatidate + CoA <=> 1-Acyl-sn-glycerol 3-phosphate + Acyl-CoA (R02241, EC 2.3.1.51). Catalysed by 1-acyl-sn-glycerol-3-phosphate acyltransferase: C248_1769.
* sn-Glycerol 1-phosphate => Heptaprenylglyceryl phosphate. sn-Glycerol 1-phosphate + all-trans-Heptaprenyl diphosphate <=> Heptaprenylglyceryl phosphate + Diphosphate (R12699, EC 2.5.1.-). Catalysed by heptaprenylglyceryl phosphate synthase: pcrB (C248_1981).
* Heptaprenylglycerol => Diacetylheptaprenylglycerol. Heptaprenylglycerol + 2 Acetyl-CoA <=> Diacetylheptaprenylglycerol + 2 CoA (R12701, EC 2.3.1.-). Catalysed by heptaprenylglycerol acetyltransferase: C248_0849.
* sn-Glycerol 3-phosphate <=> Glycerone phosphate. sn-Glycerol 3-phosphate + NADP+ <=> Glycerone phosphate + NADPH + H+ (R00844, EC 1.1.1.94). Catalysed by glycerol-3-phosphate dehydrogenase (NAD(P)+): gpsA.
* sn-Glycerol 3-phosphate <=> Glycerone phosphate. sn-Glycerol 3-phosphate + FAD <=> Glycerone phosphate + FADH2 (R00848, EC 1.1.5.3). Catalysed by glycerol-3-phosphate dehydrogenase: glpD (C248_1335).
* sn-Glycerol 3-phosphate => CDP-glycerol. CTP + sn-Glycerol 3-phosphate <=> Diphosphate + CDP-glycerol (R00856, EC 2.7.7.39). Catalysed by glycerol-3-phosphate cytidylyltransferase: tagD (C248_0723).
* sn-Glycerol 3-phosphate => 1-Acyl-sn-glycerol 3-phosphate. Acyl phosphate + sn-Glycerol 3-phosphate <=> 1-Acyl-sn-glycerol 3-phosphate + Orthophosphate (R12241, EC 2.3.1.275). Catalysed by acyl phosphate:glycerol-3-phosphate acyltransferase: C248_1389.
* Phosphatidylethanolamine => Ethanolamine phosphate + 1,2-Diacyl-sn-glycerol. Phosphatidylethanolamine + H2O <=> 1,2-Diacyl-sn-glycerol + Ethanolamine phosphate (R02052, EC 3.1.4.3). Catalysed by phospholipase C: C248_2026.
* sn-Glycero-3-phosphoethanolamine => Ethanolamine + sn-Glycerol 3-phosphate. sn-Glycero-3-phosphoethanolamine + H2O <=> Ethanolamine + sn-Glycerol 3-phosphate (R01470, EC 3.1.4.46). Catalysed by glycerophosphoryl diester phosphodiesterase: C248_0212, C248_1147, glpQ, C248_1761, ugpQ.
* CDP-diacylglycerol => Phosphatidylglycerophosphate. CDP-diacylglycerol + sn-Glycerol 3-phosphate <=> CMP + Phosphatidylglycerophosphate (R01801, EC 2.7.8.5). Catalysed by CDP-diacylglycerol---glycerol-3-phosphate 3-phosphatidyltransferase: pgsA (C248_1316).
* Phosphatidylglycerol => 1,2-Diacyl-sn-glycerol + 1,2-Diacyl-sn-glycerol. Phosphatidylglycerol + H2O <=> 1,2-Diacyl-sn-glycerol + sn-Glycerol 3-phosphate (R02027, EC 3.1.4.3). Catalysed by phospholipase C: C248_2026.
* Phosphatidylglycerol => Cardiolipin. 2 Phosphatidylglycerol <=> Cardiolipin + Glycerol (R07390, EC 2.7.8.-). Catalysed by cardiolipin synthase A/B: C248_1356, C248_2099.

Other genes on the map:
* C248_1810: hypothetical protein [K01048; EC 3.1.1.5]
